De Novo Triacylglycerol Biosynthesis TG(14:0/18:0/18:0) (SMP0088050, PW089069)

Organism: Rattus norvegicus
Category: Metabolic

Summary
A triglyceride (TG, triacylglycerol, TAG, or triacylglyceride) is an ester derived from glycerol and three fatty acids. Triglycerides are the main constituents of body fat in humans and other animals, as well as vegetable fat. They are also present in the blood to enable the bidirectional transference of adipose fat and blood glucose from the liver, and are a major component of human skin oils (Wikipedia). De novo biosynthesis of triglycerides is also known as the phosphatidic acid pathway, and it is mainly associated with the liver and adipose tissue. All membrane-localized enzymes are coloured dark green in the image. First, dihydroxyacetone phosphate (or glycerone phosphate) from glycolysis is used by the cytosolic enzyme glycerol-3-phosphate dehydrogenase [NAD(+)] to synthesize sn-glycerol 3-phosphate. Second, the mitochondrial outer membrane enzyme glycerol-3-phosphate acyltransferase esterifies an acyl-group to the sn-1 position of sn-glycerol 3-phosphate to form 1-acyl-sn-glycerol 3-phosphate (lysophosphatidic acid or LPA). The next three steps are localized to the endoplasmic reticulum membrane. The enzyme 1-acyl-sn-glycerol-3-phosphate acyltransferase converts LPA into phosphatidic acid (1,2-diacyl-sn-glycerol 3-phosphate) by esterifying an acyl-group to the sn-2 position of the glycerol backbone. Next, magnesium-dependent phosphatidate phosphatase catalyzes the conversion of phosphatidic acid into diacylglycerol. Last, the enzyme diacylglycerol O-acyltransferase synthesizes triacylglycerol from diacylglycerol and a fatty acyl-CoA.

Proteins
Glycerol-3-phosphate dehydrogenase [NAD(+)] (Gpd1l, D3ZAP9); Glycerol-3-phosphate acyltransferase 2, mitochondrial (Gpat2, D3ZI76); 1-acylglycerol-3-phosphate O-acyltransferase 1; Lipin 2; Diacylglycerol O-acyltransferase 1 (Dgat1, Q9ERM3)

Metabolites
Coenzyme A; DG(14:0/18:0/0:0); Dihydroxyacetone phosphate; Glycerol 3-phosphate; Hydrogen Ion; LPA(14:0/0:0); NAD; NADH; PA(14:0/18:0); Phosphate; Stearoyl-CoA; TG(14:0/18:0/18:0); Tetradecanoyl-CoA; Water

Reactions
1. NADH + Dihydroxyacetone phosphate + Hydrogen Ion => NAD + Glycerol 3-phosphate; enzyme: Glycerol-3-phosphate dehydrogenase [NAD(+)], cytoplasmic (Gpd1l)
2. Tetradecanoyl-CoA + Glycerol 3-phosphate => Coenzyme A + LPA(14:0/0:0); enzyme: Glycerol-3-phosphate acyltransferase 2, mitochondrial (Gpat2)
3. Transport: LPA(14:0/0:0) [Mitochondrial Outer Membrane] => LPA(14:0/0:0) [Endoplasmic Reticulum Membrane]
4. Stearoyl-CoA + LPA(14:0/0:0) => Coenzyme A + PA(14:0/18:0); enzyme: 1-acylglycerol-3-phosphate O-acyltransferase 1
5. Water + PA(14:0/18:0) => DG(14:0/18:0/0:0) + Phosphate; enzyme: Lipin 2
6. DG(14:0/18:0/0:0) + Stearoyl-CoA => Coenzyme A + TG(14:0/18:0/18:0); enzyme: Diacylglycerol O-acyltransferase (Dgat1)

Linked pathways
Glycolysis via Dihydroxyacetone phosphate